# De Novo Triacylglycerol Biosynthesis TG(20:2(11Z,14Z)/22:2(13Z,16Z)/22:5(7Z,10Z,13Z,16Z,19Z)) (SMP0067819, PW068829)

Organism: Mus musculus
Category: Metabolite Pathway / Metabolic
Propagated by homology from SMP0034782

## Reactions and transport
1. NADH + Dihydroxyacetone phosphate + Hydrogen Ion => NAD + Glycerol 3-phosphate; enzyme: Glycerol-3-phosphate dehydrogenase [NAD(+)], cytoplasmic (Gpd1)
2. Eicosadienoyl-CoA + Glycerol 3-phosphate => Coenzyme A + LPA(20:2(11Z,14Z)/0:0); enzyme: Glycerol-3-phosphate acyltransferase 1, mitochondrial (Gpam)
3. Transport: LPA(20:2(11Z,14Z)/0:0) [Mitochondrial Outer Membrane] => LPA(20:2(11Z,14Z)/0:0) [Endoplasmic Reticulum Membrane]
4. Docosadienoyl-CoA + LPA(20:2(11Z,14Z)/0:0) => Coenzyme A + PA(20:2(11Z,14Z)/22:2(13Z,16Z)); enzyme: 1-acyl-sn-glycerol-3-phosphate acyltransferase beta (Agpat2)
5. Water + PA(20:2(11Z,14Z)/22:2(13Z,16Z)) => DG(20:2(11Z,14Z)/22:2(13Z,16Z)/0:0) + Phosphate; enzyme: Phosphatidate phosphatase LPIN1 (Lpin1)
6. DG(20:2(11Z,14Z)/22:2(13Z,16Z)/0:0) + Clupanodonoyl-CoA => Coenzyme A + TG(20:2(11Z,14Z)/22:2(13Z,16Z)/22:5(7Z,10Z,13Z,16Z,19Z)); enzyme: Diacylglycerol O-acyltransferase 1 (Dgat1)

## Linked pathways
Glycolysis via Dihydroxyacetone phosphate

## Proteins
Diacylglycerol O-acyltransferase 1 (Dgat1, Q9Z2A7); Glycerol-3-phosphate acyltransferase 1, mitochondrial (Gpam, Q61586); Phosphatidate phosphatase LPIN1 (Lpin1, Q91ZP3); 1-acyl-sn-glycerol-3-phosphate acyltransferase beta (Agpat2, Q8K3K7); Glycerol-3-phosphate dehydrogenase [NAD(+)], cytoplasmic (Gpd1, P13707)

## Metabolites
Clupanodonoyl-CoA; Coenzyme A; DG(20:2(11Z,14Z)/22:2(13Z,16Z)/0:0); Dihydroxyacetone phosphate; Docosadienoyl-CoA; Eicosadienoyl-CoA; Glycerol 3-phosphate; Hydrogen Ion; LPA(20:2(11Z,14Z)/0:0); NAD; NADH; PA(20:2(11Z,14Z)/22:2(13Z,16Z)); Phosphate; TG(20:2(11Z,14Z)/22:2(13Z,16Z)/22:5(7Z,10Z,13Z,16Z,19Z)); Water

## Description
A triglyceride (TG, triacylglycerol, TAG, or triacylglyceride) is an ester derived from glycerol and three fatty acids. Triglycerides are the main constituents of body fat in humans and other animals, as well as vegetable fat. They are also present in the blood to enable the bidirectional transference of adipose fat and blood glucose from the liver, and are a major component of human skin oils (Wikipedia). De novo biosynthesis of triglycerides is also known as the phosphatidic acid pathway, and it is mainly associated with the liver and adipose tissue. All membrane-localized enzymes are coloured dark green in the image. First, dihydroxyacetone phosphate (or glycerone phosphate) from glycolysis is used by the cytosolic enzyme glycerol-3-phosphate dehydrogenase [NAD(+)] to synthesize sn-glycerol 3-phosphate. Second, the mitochondrial outer membrane enzyme glycerol-3-phosphate acyltransferase esterifies an acyl-group to the sn-1 position of sn-glycerol 3-phosphate to form 1-acyl-sn-glycerol 3-phosphate (lysophosphatidic acid or LPA). The next three steps are localized to the endoplasmic reticulum membrane. The enzyme 1-acyl-sn-glycerol-3-phosphate acyltransferase converts LPA into phosphatidic acid (1,2-diacyl-sn-glycerol 3-phosphate) by esterifying an acyl-group to the sn-2 position of the glycerol backbone. Next, magnesium-dependent phosphatidate phosphatase catalyzes the conversion of phosphatidic acid into diacylglycerol. Last, the enzyme diacylglycerol O-acyltransferase synthesizes triacylglycerol from diacylglycerol and a fatty acyl-CoA.

## References
PMID 8944226, PMID 3027100, PMID 3755721, PMID 3015943, PMID 11792863, PMID 11138012, PMID 16141072